A KEGG organism pathway
Organism: Chloracidobacterium thermophilum (Prokaryotes > Bacteria > Acidobacteriota > Chloracidobacterium)
Derived from the reference map by orthology, which does not show that the pathway is active here.

Reaction sequence 1 (genes listed for only part of it):
Step 1: L-Aspartate => 4-Phospho-L-aspartate. ATP + L-Aspartate <=> ADP + 4-Phospho-L-aspartate (R00480, EC 2.7.2.4). Catalysed by aspartate kinase: Cabther_B0067; bifunctional aspartokinase / homoserine dehydrogenase 1: Cabther_A1842.
Step 2: 4-Phospho-L-aspartate => L-Aspartate 4-semialdehyde. L-Aspartate 4-semialdehyde + Orthophosphate + NADP+ <=> 4-Phospho-L-aspartate + NADPH + H+ (R02291, EC 1.2.1.11). Catalysed by aspartate-semialdehyde dehydrogenase: Cabther_A1663.
Step 3: L-Aspartate 4-semialdehyde => L-Homoserine. L-Homoserine + NAD+ <=> L-Aspartate 4-semialdehyde + NADH + H+ (R01773, EC 1.1.1.3). Catalysed by homoserine dehydrogenase: Cabther_A1945; bifunctional aspartokinase / homoserine dehydrogenase 1: Cabther_A1842. Alternatively: L-Homoserine + NADP+ <=> L-Aspartate 4-semialdehyde + NADPH + H+ (R01775, EC 1.1.1.3). Catalysed by homoserine dehydrogenase: Cabther_A1945; bifunctional aspartokinase / homoserine dehydrogenase 1: Cabther_A1842.
Step 4: L-Homoserine => O-Succinyl-L-homoserine. Succinyl-CoA + L-Homoserine <=> CoA + O-Succinyl-L-homoserine (R01777, EC 2.3.1.46). Catalysed by homoserine O-acetyltransferase/O-succinyltransferase: Cabther_B0066.
Step 5: O-Succinyl-L-homoserine => L-Cystathionine. O-Succinyl-L-homoserine + L-Cysteine <=> L-Cystathionine + Succinate (R03260, EC 2.5.1.48). Catalysed by cystathionine gamma-synthase: Cabther_A0012.
Step 6: From the product of step 3: L-Homoserine => O-Phospho-L-homoserine. ATP + L-Homoserine <=> ADP + O-Phospho-L-homoserine (R01771, EC 2.7.1.39). Catalysed by homoserine kinase: Cabther_A2199.
Step 7: O-Phospho-L-homoserine => L-Cystathionine. Reaction R13363. No gene is listed for this step.
Step 8: L-Cystathionine => L-Homocysteine. L-Cystathionine + H2O <=> L-Homocysteine + Ammonia + Pyruvate (R01286, EC 4.4.1.13). Catalysed by cysteine-S-conjugate beta-lyase: Cabther_A0450.
Step 9: L-Homocysteine => L-Methionine. 5-Methyltetrahydrofolate + L-Homocysteine <=> Tetrahydrofolate + L-Methionine (R00946, EC 2.1.1.13). Catalysed by 5-methyltetrahydrofolate--homocysteine methyltransferase: Cabther_B0129; methionine synthase / methylenetetrahydrofolate reductase (NADH): Cabther_A0222.

Reaction sequence 2:
Step 1: Phosphoenolpyruvate + D-Erythrose 4-phosphate => 2-Dehydro-3-deoxy-D-arabino-heptonate 7-phosphate. Phosphoenolpyruvate + D-Erythrose 4-phosphate + H2O <=> 2-Dehydro-3-deoxy-D-arabino-heptonate 7-phosphate + Orthophosphate (R01826, EC 2.5.1.54). Catalysed by 3-deoxy-7-phosphoheptulonate synthase: Cabther_A0993; 3-deoxy-7-phosphoheptulonate synthase: Cabther_B0179.
Step 2: 2-Dehydro-3-deoxy-D-arabino-heptonate 7-phosphate => 3-Dehydroquinate. 2-Dehydro-3-deoxy-D-arabino-heptonate 7-phosphate <=> 3-Dehydroquinate + Orthophosphate (R03083, EC 4.2.3.4). Catalysed by 3-dehydroquinate synthase: Cabther_A0060.
Step 3: 3-Dehydroquinate => 3-Dehydroshikimate. 3-Dehydroquinate <=> 3-Dehydroshikimate + H2O (R03084, EC 4.2.1.10). Catalysed by 3-dehydroquinate dehydratase / shikimate dehydrogenase: Cabther_A2071.
Step 4: 3-Dehydroshikimate => Shikimate. Shikimate + NADP+ <=> 3-Dehydroshikimate + NADPH + H+ (R02413, EC 1.1.1.25). Catalysed by 3-dehydroquinate dehydratase / shikimate dehydrogenase: Cabther_A2071.
Step 5: Shikimate => Shikimate 3-phosphate. ATP + Shikimate <=> ADP + Shikimate 3-phosphate (R02412, EC 2.7.1.71). Catalysed by shikimate kinase: Cabther_A0357.
Step 6: Shikimate 3-phosphate => 5-O-(1-Carboxyvinyl)-3-phosphoshikimate. Phosphoenolpyruvate + Shikimate 3-phosphate <=> Orthophosphate + 5-O-(1-Carboxyvinyl)-3-phosphoshikimate (R03460, EC 2.5.1.19). Catalysed by 3-phosphoshikimate 1-carboxyvinyltransferase: Cabther_A0985.
Step 7: 5-O-(1-Carboxyvinyl)-3-phosphoshikimate => Chorismate. 5-O-(1-Carboxyvinyl)-3-phosphoshikimate <=> Chorismate + Orthophosphate (R01714, EC 4.2.3.5). Catalysed by chorismate synthase: Cabther_A0291.

Reaction sequence 3:
Step 1: Chorismate => Anthranilate. Chorismate + Ammonia <=> Anthranilate + Pyruvate + H2O (R00985, EC 4.1.3.27). Catalysed by anthranilate synthase component I: Cabther_A1020, Cabther_B0178; anthranilate synthase component II: Cabther_B0177. Alternatively: Chorismate + L-Glutamine <=> Anthranilate + Pyruvate + L-Glutamate (R00986, EC 4.1.3.27). Catalysed by anthranilate synthase component I: Cabther_A1020, Cabther_B0178; anthranilate synthase component II: Cabther_B0177.
Step 2: Anthranilate => N-(5-Phospho-D-ribosyl)anthranilate. N-(5-Phospho-D-ribosyl)anthranilate + Diphosphate <=> Anthranilate + 5-Phospho-alpha-D-ribose 1-diphosphate (R01073, EC 2.4.2.18). Catalysed by anthranilate phosphoribosyltransferase: Cabther_B0340.
Step 3: N-(5-Phospho-D-ribosyl)anthranilate <=> 1-(2-Carboxyphenylamino)-1-deoxy-D-ribulose 5-phosphate (R03509, EC 5.3.1.24). Catalysed by phosphoribosylanthranilate isomerase: Cabther_A2127, Cabther_B0609; indole-3-glycerol phosphate synthase / phosphoribosylanthranilate isomerase: Cabther_A0901.
Step 4: 1-(2-Carboxyphenylamino)-1-deoxy-D-ribulose 5-phosphate => Indoleglycerol phosphate. 1-(2-Carboxyphenylamino)-1-deoxy-D-ribulose 5-phosphate <=> Indoleglycerol phosphate + CO2 + H2O (R03508, EC 4.1.1.48). Catalysed by indole-3-glycerol phosphate synthase / phosphoribosylanthranilate isomerase: Cabther_A0901.
Step 5: Indoleglycerol phosphate => L-Tryptophan. L-Serine + Indoleglycerol phosphate <=> L-Tryptophan + D-Glyceraldehyde 3-phosphate + H2O (R02722, EC 4.2.1.20). Catalysed by tryptophan synthase alpha chain: Cabther_B0025; tryptophan synthase beta chain: Cabther_B0325.

Reaction sequence 4:
Step 1: Glycerone phosphate <=> D-Glyceraldehyde 3-phosphate. D-Glyceraldehyde 3-phosphate <=> Glycerone phosphate (R01015, EC 5.3.1.1). Catalysed by triosephosphate isomerase (TIM): Cabther_A2192.
Step 2: D-Glyceraldehyde 3-phosphate <=> 3-Phospho-D-glyceroyl phosphate. D-Glyceraldehyde 3-phosphate + Orthophosphate + NAD+ <=> 3-Phospho-D-glyceroyl phosphate + NADH + H+ (R01061, EC 1.2.1.12). Catalysed by glyceraldehyde 3-phosphate dehydrogenase (phosphorylating): Cabther_B0522.
Step 3: 3-Phospho-D-glyceroyl phosphate <=> 3-Phospho-D-glycerate. ATP + 3-Phospho-D-glycerate <=> ADP + 3-Phospho-D-glyceroyl phosphate (R01512, EC 2.7.2.3). Catalysed by phosphoglycerate kinase: Cabther_A0742.
Step 4: 3-Phospho-D-glycerate <=> 2-Phospho-D-glycerate. 2-Phospho-D-glycerate <=> 3-Phospho-D-glycerate (R01518, EC 5.4.2.11). Catalysed by 2,3-bisphosphoglycerate-dependent phosphoglycerate mutase: Cabther_A2018.
Step 5: 2-Phospho-D-glycerate <=> Phosphoenolpyruvate. 2-Phospho-D-glycerate <=> Phosphoenolpyruvate + H2O (R00658, EC 4.2.1.11). Catalysed by enolase 1/2/3: Cabther_A0402.
Step 6: Phosphoenolpyruvate => Pyruvate. ATP + Pyruvate <=> ADP + Phosphoenolpyruvate (R00200, EC 2.7.1.40). Catalysed by pyruvate kinase: Cabther_A1384.

Reaction sequence 5:
Step 1: D-Fructose 6-phosphate + D-Glyceraldehyde 3-phosphate <=> D-Erythrose 4-phosphate + D-Xylulose 5-phosphate (R01067, EC 2.2.1.1). Catalysed by transketolase: Cabther_A1294.
Step 2: D-Erythrose 4-phosphate + D-Fructose 6-phosphate <=> Sedoheptulose 7-phosphate + D-Glyceraldehyde 3-phosphate. Sedoheptulose 7-phosphate + D-Glyceraldehyde 3-phosphate <=> D-Erythrose 4-phosphate + D-Fructose 6-phosphate (R08575, EC 2.2.1.2). Catalysed by transaldolase / glucose-6-phosphate isomerase: Cabther_A1295.
Step 3: Sedoheptulose 7-phosphate + D-Glyceraldehyde 3-phosphate <=> D-Ribose 5-phosphate + D-Xylulose 5-phosphate (R01641, EC 2.2.1.1). Catalysed by transketolase: Cabther_A1294.
Step 4: D-Xylulose 5-phosphate <=> D-Ribulose 5-phosphate. D-Ribulose 5-phosphate <=> D-Xylulose 5-phosphate (R01529, EC 5.1.3.1). Catalysed by ribulose-phosphate 3-epimerase: Cabther_A1419.
Step 5: D-Ribulose 5-phosphate <=> D-Ribose 5-phosphate. D-Ribose 5-phosphate <=> D-Ribulose 5-phosphate (R01056, EC 5.3.1.6). Catalysed by ribose 5-phosphate isomerase B: Cabther_A1193.

Reaction sequence 6:
Step 1: Oxaloacetate + Acetyl-CoA => Citrate. Citrate + CoA <=> Acetyl-CoA + H2O + Oxaloacetate (R00351, EC 2.3.3.1). Catalysed by citrate synthase: Cabther_A0110.
Step 2: Citrate => Isocitrate. Citrate <=> cis-Aconitate + H2O (R01325, EC 4.2.1.3). Catalysed by aconitate hydratase: Cabther_B0612. Then: Isocitrate <=> cis-Aconitate + H2O (R01900, EC 4.2.1.3). Catalysed by aconitate hydratase: Cabther_B0612. Alternatively: Citrate <=> Isocitrate (R01324, EC 4.2.1.3). Catalysed by aconitate hydratase: Cabther_B0612.
Step 3: Isocitrate => 2-Oxoglutarate. Isocitrate + NADP+ <=> Oxalosuccinate + NADPH + H+ (R01899, EC 1.1.1.42). Catalysed by isocitrate dehydrogenase: Cabther_A1903. Then: Oxalosuccinate <=> 2-Oxoglutarate + CO2 (R00268, EC 1.1.1.42). Catalysed by isocitrate dehydrogenase: Cabther_A1903. Alternatively: Isocitrate + NADP+ <=> 2-Oxoglutarate + CO2 + NADPH + H+ (R00267, EC 1.1.1.42). Catalysed by isocitrate dehydrogenase: Cabther_A1903. Alternatively: Isocitrate + NAD+ <=> 2-Oxoglutarate + CO2 + NADH + H+ (R00709, EC 1.1.1.41). Catalysed by isocitrate dehydrogenase (NAD+): Cabther_B0391.

Reaction sequence 7:
Step 1: L-Glutamate => L-Glutamyl 5-phosphate. ATP + L-Glutamate <=> ADP + L-Glutamyl 5-phosphate (R00239, EC 2.7.2.11). Catalysed by glutamate 5-kinase: Cabther_B0113.
Step 2: L-Glutamyl 5-phosphate => L-Glutamate 5-semialdehyde. L-Glutamate 5-semialdehyde + Orthophosphate + NADP+ <=> L-Glutamyl 5-phosphate + NADPH + H+ (R03313, EC 1.2.1.41). Catalysed by glutamate-5-semialdehyde dehydrogenase: Cabther_B0568.
Step 3: L-Glutamate 5-semialdehyde => (S)-1-Pyrroline-5-carboxylate. L-Glutamate 5-semialdehyde <=> (S)-1-Pyrroline-5-carboxylate + H2O (R03314). Non-enzymatic.
Step 4: (S)-1-Pyrroline-5-carboxylate => L-Proline. L-Proline + NADP+ <=> (S)-1-Pyrroline-5-carboxylate + NADPH + H+ (R01251, EC 1.5.1.2). Catalysed by pyrroline-5-carboxylate reductase: Cabther_B0454.

Reaction sequence 8 (genes listed for only part of it):
Step 1: 5-Phospho-alpha-D-ribose 1-diphosphate => 1-(5-Phospho-D-ribosyl)-ATP. 1-(5-Phospho-D-ribosyl)-ATP + Diphosphate <=> ATP + 5-Phospho-alpha-D-ribose 1-diphosphate (R01071, EC 2.4.2.17). Catalysed by ATP phosphoribosyltransferase: Cabther_A1524; ATP phosphoribosyltransferase regulatory subunit: Cabther_A1753.
Step 2: 1-(5-Phospho-D-ribosyl)-ATP => Phosphoribosyl-AMP. 1-(5-Phospho-D-ribosyl)-ATP + H2O <=> Phosphoribosyl-AMP + Diphosphate (R04035, EC 3.6.1.31). Catalysed by phosphoribosyl-AMP cyclohydrolase / phosphoribosyl-ATP pyrophosphohydrolase: Cabther_A1021.
Step 3: Phosphoribosyl-AMP => 5-(5-Phospho-D-ribosylaminoformimino)-1-(5-phosphoribosyl)-imidazole-4-carboxamide. Phosphoribosyl-AMP + H2O <=> 5-(5-Phospho-D-ribosylaminoformimino)-1-(5-phosphoribosyl)-imidazole-4-carboxamide (R04037, EC 3.5.4.19). Catalysed by phosphoribosyl-AMP cyclohydrolase / phosphoribosyl-ATP pyrophosphohydrolase: Cabther_A1021.
Step 4: 5-(5-Phospho-D-ribosylaminoformimino)-1-(5-phosphoribosyl)-imidazole-4-carboxamide <=> N-(5'-Phospho-D-1'-ribulosylformimino)-5-amino-1-(5''-phospho-D-ribosyl)-4-imidazolecarboxamide (R04640, EC 5.3.1.16). Catalysed by phosphoribosylformimino-5-aminoimidazole carboxamide ribotide isomerase: Cabther_A1953.
Step 5: N-(5'-Phospho-D-1'-ribulosylformimino)-5-amino-1-(5''-phospho-D-ribosyl)-4-imidazolecarboxamide => D-erythro-1-(Imidazol-4-yl)glycerol 3-phosphate. N-(5'-Phospho-D-1'-ribulosylformimino)-5-amino-1-(5''-phospho-D-ribosyl)-4-imidazolecarboxamide + L-Glutamine <=> D-erythro-1-(Imidazol-4-yl)glycerol 3-phosphate + 1-(5'-Phosphoribosyl)-5-amino-4-imidazolecarboxamide + L-Glutamate (R04558, EC 4.3.2.10). Catalysed by imidazole glycerol-phosphate synthase subunit HisF: Cabther_A2055; imidazole glycerol-phosphate synthase subunit HisH: Cabther_A0275.
Step 6: D-erythro-1-(Imidazol-4-yl)glycerol 3-phosphate => 3-(Imidazol-4-yl)-2-oxopropyl phosphate. D-erythro-1-(Imidazol-4-yl)glycerol 3-phosphate <=> 3-(Imidazol-4-yl)-2-oxopropyl phosphate + H2O (R03457, EC 4.2.1.19). Catalysed by imidazoleglycerol-phosphate dehydratase: Cabther_A1166.
Step 7: 3-(Imidazol-4-yl)-2-oxopropyl phosphate => L-Histidinol phosphate. L-Histidinol phosphate + 2-Oxoglutarate <=> 3-(Imidazol-4-yl)-2-oxopropyl phosphate + L-Glutamate (R03243, EC 2.6.1.9). Catalysed by histidinol-phosphate aminotransferase: Cabther_A0631.
Step 8: L-Histidinol phosphate => L-Histidinol. Reaction R03013. No gene is listed for this step.
Step 9: L-Histidinol => L-Histidinal. L-Histidinol + NAD+ <=> L-Histidinal + NADH + H+ (R03012, EC 1.1.1.23). Catalysed by histidinol dehydrogenase: Cabther_A2014.
Step 10: L-Histidinal => L-Histidine. L-Histidinal + H2O + NAD+ <=> L-Histidine + NADH + H+ (R01163, EC 1.1.1.23). Catalysed by histidinol dehydrogenase: Cabther_A2014.

Reaction sequence 9 (genes listed for only part of it):
Step 1: L-Aspartate => 4-Phospho-L-aspartate. Reaction R00480 (Cabther_B0067, Cabther_A1842), as in step 1 of reaction sequence 1.
Step 2: 4-Phospho-L-aspartate => L-Aspartate 4-semialdehyde. Reaction R02291 (Cabther_A1663), as in step 2 of reaction sequence 1.
Step 3: L-Aspartate 4-semialdehyde => (2S,4S)-4-Hydroxy-2,3,4,5-tetrahydrodipicolinate. Reaction R10147. No gene is listed for this step.
Step 4: (2S,4S)-4-Hydroxy-2,3,4,5-tetrahydrodipicolinate => 2,3,4,5-Tetrahydrodipicolinate. Reaction R04198 or R04199. No gene is listed for this step.
Step 5: 2,3,4,5-Tetrahydrodipicolinate => LL-2,6-Diaminoheptanedioate. Reaction R07613. No gene is listed for this step.
Step 6: LL-2,6-Diaminoheptanedioate <=> meso-2,6-Diaminoheptanedioate (R02735, EC 5.1.1.7). Catalysed by diaminopimelate epimerase: Cabther_A0345.
Step 7: meso-2,6-Diaminoheptanedioate => L-Lysine. meso-2,6-Diaminoheptanedioate <=> L-Lysine + CO2 (R00451, EC 4.1.1.20). Catalysed by diaminopimelate decarboxylase: Cabther_A1140.

Reaction sequence 10:
Step 1: Chorismate <=> Prephenate (R01715, EC 5.4.99.5). Catalysed by chorismate mutase: Cabther_A0412.
Step 2: Prephenate => Phenylpyruvate. Prephenate <=> Phenylpyruvate + H2O + CO2 (R01373, EC 4.2.1.51). Catalysed by prephenate dehydratase: Cabther_A2148.
Step 3: Phenylpyruvate => L-Phenylalanine. L-Phenylalanine + 2-Oxoglutarate <=> Phenylpyruvate + L-Glutamate (R00694, EC 2.6.1.1, 2.6.1.9). Catalysed by aspartate aminotransferase: Cabther_A2136, Cabther_A2164; histidinol-phosphate aminotransferase: Cabther_A0631.

Reaction sequence 11 (genes listed for only part of it):
Step 1: Ammonia => Carbamoyl phosphate. Reaction R00149. No gene is listed for this step.
Step 2: Carbamoyl phosphate + L-Ornithine => L-Citrulline. Reaction R01398. No gene is listed for this step.
Step 3: L-Citrulline + L-Aspartate => N-(L-Arginino)succinate. ATP + L-Citrulline + L-Aspartate <=> AMP + Diphosphate + N-(L-Arginino)succinate (R01954, EC 6.3.4.5). Catalysed by argininosuccinate synthase: Cabther_B0214.
Step 4: N-(L-Arginino)succinate => L-Arginine + Fumarate. N-(L-Arginino)succinate <=> Fumarate + L-Arginine (R01086, EC 4.3.2.1). Catalysed by argininosuccinate lyase: Cabther_B0216.
Step 5: L-Arginine => L-Ornithine + Urea. L-Arginine + H2O <=> L-Ornithine + Urea (R00551, EC 3.5.3.1). Catalysed by arginase: Cabther_A0669.

Reaction sequence 12 (genes listed for only part of it):
Step 1: 3-Phospho-D-glycerate <=> 3-Phosphonooxypyruvate. 3-Phospho-D-glycerate + NAD+ <=> 3-Phosphonooxypyruvate + NADH + H+ (R01513, EC 1.1.1.95). Catalysed by D-3-phosphoglycerate dehydrogenase / 2-oxoglutarate reductase: Cabther_A0892.
Step 2: 3-Phosphonooxypyruvate <=> O-Phospho-L-serine. O-Phospho-L-serine + 2-Oxoglutarate <=> 3-Phosphonooxypyruvate + L-Glutamate (R04173, EC 2.6.1.52). Catalysed by phosphoserine aminotransferase: Cabther_A0876.
Step 3: O-Phospho-L-serine => L-Serine. Reaction R00582. No gene is listed for this step.

Further reactions:
- 3-Methyl-2-oxobutanoic acid <=> L-Valine. L-Valine + 2-Oxoglutarate <=> 3-Methyl-2-oxobutanoic acid + L-Glutamate (R01214, EC 2.6.1.42). Catalysed by branched-chain amino acid aminotransferase: Cabther_A0668, Cabther_A1998.
- (S)-3-Methyl-2-oxopentanoic acid <=> L-Isoleucine. L-Isoleucine + 2-Oxoglutarate <=> (S)-3-Methyl-2-oxopentanoic acid + L-Glutamate (R02199, EC 2.6.1.42). Catalysed by branched-chain amino acid aminotransferase: Cabther_A0668, Cabther_A1998.
- N-Acetyl-L-glutamate => N-Acetyl-L-glutamate 5-phosphate. ATP + N-Acetyl-L-glutamate <=> ADP + N-Acetyl-L-glutamate 5-phosphate (R02649, EC 2.7.2.8). Catalysed by acetylglutamate kinase: Cabther_B0220.
- N-Acetylornithine + Carbamoyl phosphate => N-Acetyl-L-citrulline. Carbamoyl phosphate + N-Acetylornithine <=> Orthophosphate + N-Acetyl-L-citrulline (R07245, EC 2.1.3.9). Catalysed by N-acetylornithine carbamoyltransferase: Cabther_B0219.
- L-Threonine => 2-Oxobutanoate. L-Threonine <=> 2-Oxobutanoate + Ammonia (R00996, EC 4.3.1.19). Catalysed by threonine dehydratase: Cabther_B0605.
- L-Methionine => S-Adenosyl-L-methionine. Orthophosphate + Diphosphate + S-Adenosyl-L-methionine <=> ATP + L-Methionine + H2O (R00177, EC 2.5.1.6). Catalysed by S-adenosylmethionine synthetase: Cabther_A0565.
- S-Adenosyl-L-homocysteine => S-Ribosyl-L-homocysteine. S-Adenosyl-L-homocysteine + H2O <=> S-Ribosyl-L-homocysteine + Adenine (R00194, EC 3.2.2.9). Catalysed by adenosylhomocysteine nucleosidase: Cabther_B0596.
- LysW-gamma-L-alpha-aminoadipyl 6-phosphate => LysW-gamma-L-alpha-aminoadipate 6-semialdehyde. LysW-gamma-L-alpha-aminoadipyl 6-phosphate + NADPH + H+ <=> LysW-gamma-L-alpha-aminoadipate 6-semialdehyde + NADP+ + Orthophosphate (R09777, EC 1.2.1.103). Catalysed by [amino group carrier protein]-6-phospho-L-2-aminoadipate/5-phospho-L-glutamate reductase: Cabther_B0218.
- LysW-gamma-L-alpha-aminoadipate 6-semialdehyde => LysW-gamma-L-lysine. LysW-gamma-L-alpha-aminoadipate 6-semialdehyde + L-Glutamate <=> LysW-gamma-L-lysine + 2-Oxoglutarate (R09778, EC 2.6.1.118). Catalysed by [amino-group carrier protein]-gamma-(L-lysyl/L-ornithyl)-L-glutamate aminotransferase: Cabther_A0540.
- O-Phospho-L-homoserine => L-Threonine. O-Phospho-L-homoserine + H2O <=> L-Threonine + Orthophosphate (R01466, EC 4.2.3.1). Catalysed by threonine synthase: Cabther_A0470.
- LysW-L-glutamyl 5-phosphate => LysW-L-glutamate 5-semialdehyde. LysW-L-glutamyl 5-phosphate + NADPH + H+ <=> LysW-L-glutamate 5-semialdehyde + NADP+ + Orthophosphate (R10931, EC 1.2.1.106). Catalysed by [amino group carrier protein]-6-phospho-L-2-aminoadipate/5-phospho-L-glutamate reductase: Cabther_B0218.
- LysW-L-glutamate 5-semialdehyde => LysW-L-ornithine. LysW-L-glutamate 5-semialdehyde + L-Glutamate <=> LysW-L-ornithine + 2-Oxoglutarate (R10932, EC 2.6.1.-). Catalysed by [amino-group carrier protein]-gamma-(L-lysyl/L-ornithyl)-L-glutamate aminotransferase: Cabther_A0540.
- D-Fructose 6-phosphate <=> D-Fructose 1,6-bisphosphate. ATP + D-Fructose 6-phosphate <=> ADP + D-Fructose 1,6-bisphosphate (R00756, EC 2.7.1.11). Catalysed by 6-phosphofructokinase 1: Cabther_B0127; ATP-dependent phosphofructokinase / diphosphate-dependent phosphofructokinase: Cabther_A1892.
- D-Fructose 1,6-bisphosphate <=> D-Glyceraldehyde 3-phosphate. D-Fructose 1,6-bisphosphate <=> Glycerone phosphate + D-Glyceraldehyde 3-phosphate (R01068, EC 4.1.2.13). Catalysed by fructose-bisphosphate aldolase, class I: Cabther_A1736.
- 3-(4-Hydroxyphenyl)pyruvate => L-Tyrosine. L-Tyrosine + 2-Oxoglutarate <=> 3-(4-Hydroxyphenyl)pyruvate + L-Glutamate (R00734, EC 2.6.1.1, 2.6.1.9). Catalysed by aspartate aminotransferase: Cabther_A2136, Cabther_A2164; histidinol-phosphate aminotransferase: Cabther_A0631.
- L-Arogenate => L-Phenylalanine. L-Arogenate <=> L-Phenylalanine + H2O + CO2 (R00691, EC 4.2.1.51). Catalysed by prephenate dehydratase: Cabther_A2148.
- L-Serine => O-Acetyl-L-serine. L-Serine + Acetyl-CoA <=> O-Acetyl-L-serine + CoA (R00586, EC 2.3.1.30). Catalysed by serine O-acetyltransferase: Cabther_A2049.
- D-Ribose 5-phosphate => 5-Phospho-alpha-D-ribose 1-diphosphate. ATP + D-Ribose 5-phosphate <=> AMP + 5-Phospho-alpha-D-ribose 1-diphosphate (R01049, EC 2.7.6.1). Catalysed by ribose-phosphate pyrophosphokinase: Cabther_A1644.
- L-Aspartate <=> Oxaloacetate. L-Aspartate + 2-Oxoglutarate <=> Oxaloacetate + L-Glutamate (R00355, EC 2.6.1.1). Catalysed by aspartate aminotransferase: Cabther_A2136, Cabther_A2164.
- L-Aspartate => L-Asparagine. ATP + L-Aspartate + L-Glutamine + H2O <=> AMP + Diphosphate + L-Asparagine + L-Glutamate (R00578, EC 6.3.5.4). Catalysed by asparagine synthase (glutamine-hydrolysing): Cabther_A1023.
- L-Glutamate => L-Glutamine. ATP + L-Glutamate + Ammonia <=> ADP + Orthophosphate + L-Glutamine (R00253, EC 6.3.1.2). Catalysed by glutamine synthetase: Cabther_A2003.
- L-Threonine <=> Glycine. L-Threonine <=> Glycine + Acetaldehyde (R00751, EC 4.1.2.48). Catalysed by threonine aldolase: Cabther_A1977.
- Glycine <=> L-Serine. 5,10-Methylenetetrahydrofolate + Glycine + H2O <=> Tetrahydrofolate + L-Serine (R00945, EC 2.1.2.1). Catalysed by glycine hydroxymethyltransferase: Cabther_A1192.
- L-Serine => Pyruvate. L-Serine <=> Pyruvate + Ammonia (R00220, EC 4.3.1.19). Catalysed by threonine dehydratase: Cabther_B0605.
- 2-Oxoglutarate <=> L-Glutamate. L-Alanine + 2-Oxoglutarate <=> Pyruvate + L-Glutamate (R00258, EC 2.6.1.2). Catalysed by alanine-synthesizing transaminase: Cabther_A0785, Cabther_A0999.
- (S)-1-Pyrroline-5-carboxylate => L-Proline. L-Proline + NAD+ <=> (S)-1-Pyrroline-5-carboxylate + NADH + H+ (R01248, EC 1.5.1.2). Catalysed by pyrroline-5-carboxylate reductase: Cabther_B0454.
- L-Phenylalanine => L-Tyrosine. Tetrahydrobiopterin + L-Phenylalanine + Oxygen <=> Dihydrobiopterin + L-Tyrosine + H2O (R01795, EC 1.14.16.1). Catalysed by phenylalanine-4-hydroxylase: Cabther_A0770.
- O-Acetyl-L-serine => S-Sulfo-L-cysteine. O-Acetyl-L-serine + Thiosulfate <=> S-Sulfo-L-cysteine + Acetate (R03132, EC 2.5.1.144). Catalysed by S-sulfo-L-cysteine synthase (O-acetyl-L-serine-dependent): Cabther_B0590.
- L-Histidinol => L-Histidine. L-Histidinol + 2 NAD+ + H2O <=> L-Histidine + 2 NADH + 2 H+ (R01158, EC 1.1.1.23). Catalysed by histidinol dehydrogenase: Cabther_A2014.
- L-Leucine <=> 4-Methyl-2-oxopentanoate. L-Leucine + 2-Oxoglutarate <=> 4-Methyl-2-oxopentanoate + L-Glutamate (R01090, EC 2.6.1.42). Catalysed by branched-chain amino acid aminotransferase: Cabther_A0668, Cabther_A1998.

Name of this pathway: Biosynthesis of amino acids - Chloracidobacterium thermophilum
KEGG pathway ctm01230
Class: Pathway map

This map presents a modular architecture of the biosynthesis pathways of twenty amino acids, which may be viewed as consisting of the core part and its extensions. The core part is the KEGG module for conversion of three-carbon compounds from glyceraldehyde-3P to pyruvate, together with the pathways around serine and glycine. This KEGG module is the most conserved one in the KEGG MODULE database and is found in almost all the completely sequenced genomes. The extensions are the pathways containing the reaction modules RM001, RM033, RM032, and RM002 for biosynthesis of branched-chain amino acids (left) and basic amino acids (bottom), and the pathways for biosynthesis of histidine and aromatic amino acids (top right). It is interesting to note that the so-called essential amino acids that cannot be synthesized in human and other organisms generally appear in these extensions. Furthermore, the bottom extension of basic amino acids appears to be most divergent containing multiple pathways for lysine biosynthesis and multiple gene sets for arginine biosynthesis.

Modules complete in this genome:
- Shikimate pathway, phosphoenolpyruvate + erythrose-4P => chorismate (M00022)
- Tryptophan biosynthesis, chorismate => tryptophan (M00023)
- Citrate cycle, first carbon oxidation, oxaloacetate => 2-oxoglutarate (M00010)
- Glycolysis, core module involving three-carbon compounds (M00002)
- PRPP biosynthesis, ribose-5P => PRPP (M00005)
- Pentose phosphate pathway, non-oxidative phase, fructose-6P => ribose-5P (M00007)
- Proline biosynthesis, glutamate => proline (M00015)
- Methionine biosynthesis, aspartate => homoserine => methionine (M00017)
- Threonine biosynthesis, aspartate => homoserine => threonine (M00018)
